Drug metabolism - cytochrome P450 in Fructilactobacillus lindneri DSM 20690 = JCM 11027
Subsystem of Lactobacillus lindneri DSM 20690 = JCM 11027 (Tjmoutinho/Lactobacillus), a genome-scale metabolic model of Fructilactobacillus lindneri DSM 20690 = JCM 11027. It holds 3 reactions and 4 genes.
The model file names no subsystems; reactions are grouped by the subsystem or pathway that their identifiers have in BiGG, VMH, KEGG or MetaCyc, so a group may be only a fragment of its pathway.

- NAD + 4-Hydroxy-5-phenyltetrahydro-1,3-oxazin-2-one <-> NADH + H+ + 5-Phenyl-1,3-oxazinane-2,4-dione in the cytosol. 4-hydroxy-5-phenyltetrahydro-1,3-oxazin-2-one:NAD+ oxidoreductase (EC 1.1.1.1), encoded by 1122148_._5_._peg_._143 or 1122148_._5_._peg_._144 or 1122148_._5_._peg_._145 or 1122148_._5_._peg_._349.
- NADH + H+ + Aldophosphamide <-> NAD + Alcophosphamide in the cytosol. alcophosphamide:NAD+ oxidoreductase (EC 1.1.1.1), encoded by 1122148_._5_._peg_._143 or 1122148_._5_._peg_._144 or 1122148_._5_._peg_._145 or 1122148_._5_._peg_._349.
- NAD + 2-Phenyl-1,3-propanediol monocarbamate <-> NADH + H+ + 3-Carbamoyl-2-phenylpropionaldehyde in the cytosol. 2-phenyl-1,3-propanediol monocarbamate:NAD+ oxidoreductase (EC 1.1.1.1), encoded by 1122148_._5_._peg_._143 or 1122148_._5_._peg_._144 or 1122148_._5_._peg_._145 or 1122148_._5_._peg_._349.

Genes: 1122148_._5_._peg_._143, 1122148_._5_._peg_._144, 1122148_._5_._peg_._145, 1122148_._5_._peg_._349